C5-Branched dibasic acid metabolism in Salinibacter ruber (strain M8)
Subsystem of Path2Models BMID000000140285, a genome-scale metabolic model of Salinibacter ruber (strain M8). It holds 5 reactions and 9 genes.
The model assigns no subsystems; reactions are grouped by the KEGG pathway of their KEGG reaction, so a group may be only a fragment of its pathway. Arrows are two-way because the pipeline did not curate directions.

- H2O + citraconate(2-) <-> D-erythro-3-methylmalate(2-) in the intracellular. R03898 (EC 4.2.1.35), encoded by SRM_02371 or SRM_02373.
- NADH(2-) + CO(2) + 2-oxobutanoate <-> D-erythro-3-methylmalate(2-) + NAD(+) in the intracellular. (2R,3S)-3-methylmalate:NAD+ oxidoreductase (EC 1.1.1.85, 1.1.1.n5), encoded by SRM_02369.
- H2O + citraconate(2-) <-> D-citramalate(2-) in the intracellular. (R)-2-Methylmalate hydro-lyase (EC 4.2.1.35), encoded by SRM_02371 or SRM_02373.
- H(+) + 2 pyruvate <-> CO(2) + 2-acetyllactate in the intracellular. pyruvate:pyruvate acetaldehydetransferase (decarboxylating) (EC 2.2.1.6, 4.1.3.18), encoded by SRM_02366 or SRM_02367 or MetaCyc_GCIK_2549_MONOMER or MetaCyc_GCIK_2553_MONOMER.
- CoA + itaconate(2-) + ATP <-> itaconyl-CoA(5-) + ADP + phosphate in the intracellular. Itaconate:CoA ligase (ADP-forming) (EC 6.2.1.5), encoded by SRM_00846 or SRM_01302.

Genes: SRM_02371, SRM_02373, SRM_02369, SRM_02366, SRM_02367, MetaCyc_GCIK_2549_MONOMER, MetaCyc_GCIK_2553_MONOMER, SRM_00846, SRM_01302